Purine metabolism in an organism or community that the file does not name
Subsystem of gimme_rna_output (diCenzo-GC/Tn-Core), a genome-scale metabolic model of an organism or community that the file does not name. It holds 63 reactions and 67 genes.
The model file names no subsystems; reactions are grouped by the subsystem or pathway that their identifiers have in BiGG, VMH, KEGG or MetaCyc, so a group may be only a fragment of its pathway.

- H+ + ATP + Sulfate <-> PPi + APS in the cytosol. ATP:sulfate adenylyltransferase (EC 2.7.7.4), encoded by (smc00091 or sma0855 or smb21223) or (smb21224 or smc00090 or sma0857). PROTEIN_ASSOCIATION:((cysD or nodP1 or nodP2) or (nodQ2 or cysN or nodQ1));KEGG_RID:R00529;PROTEIN_CLASS:2.7.7.4
- ATP + APS -> ADP + 3-phosphoadenylylsulfate in the cytosol. ATP:adenylylsulfate 3'-phosphotransferase (EC 2.7.1.25), encoded by smb21224 or sma0857. PROTEIN_ASSOCIATION:(nodQ2 or nodQ1);KEGG_RID:R00509;PROTEIN_CLASS:2.7.1.25 Closed in the default model.
- H2O + Allantoate -> Ureidoglycolate + Urea in the cytosol. Allantoate amidinohydrolase (EC 3.5.3.4), encoded by smb21283. PROTEIN_ASSOCIATION:smb21283;KEGG_RID:R02422;PROTEIN_CLASS:3.5.3.4 Closed in the default model.
- 2 H+ + H2O + Urea -> CO2 + 2 NH3 in the cytosol. Urea amidohydrolase (EC 3.5.1.5), encoded by (smc01942 and smc01831 and smc01830 and smc01832) or (smc01939 and smc01941 and smc01837). PROTEIN_ASSOCIATION:((ureD and ureF and ureG and ureE) or (ureB and ureA and ureC));KEGG_RID:R00131;PROTEIN_CLASS:3.5.1.5 Closed in the default model.
- 2 H+ + H2O + Ureidoglycolate -> CO2 + Glyoxalate + 2 NH3 in the cytosol. Ureidoglycolate amidohydrolase (decarboxylating) (EC 3.5.1.116, 3.5.3.19), encoded by smb20873 or smb20677. PROTEIN_ASSOCIATION:(allA or smb20677);KEGG_RID:R00469;PROTEIN_CLASS:3.5.3.19 Closed in the default model.
- NAD + Ureidoglycolate -> H+ + NADH + Oxalurate in the cytosol. (S)-Ureidoglycolate:NAD+ oxidoreductase (EC 1.1.1.154, 1.1.1.350), encoded by sma1459. PROTEIN_ASSOCIATION:sma1459;KEGG_RID:R02935;PROTEIN_CLASS:1.1.1.154 Closed in the default model.
- NADP + Ureidoglycolate -> H+ + NADPH + Oxalurate in the cytosol. (S)-Ureidoglycolate:NADP+ oxidoreductase (EC 1.1.1.154), encoded by sma1459. PROTEIN_ASSOCIATION:sma1459;KEGG_RID:R02936;PROTEIN_CLASS:1.1.1.154 Closed in the default model.
- Ureidoglycolate -> Glyoxalate + Urea in the cytosol. (-)-Ureidoglycolate urea-lyase (EC 4.3.2.3), encoded by smb20873. PROTEIN_ASSOCIATION:allA;PROTEIN_CLASS:4.3.2.3 Closed in the default model.
- ATP + dAMP <-> ADP + dADP in the cytosol. ATP:AMP phosphotransferase (EC 2.7.4.11, 2.7.4.3), encoded by smc01288. PROTEIN_ASSOCIATION:adk;KEGG_RID:R01547;PROTEIN_CLASS:2.7.4.3
- ATP + dADP <-> ADP + dATP in the cytosol. ATP:nucleoside-diphosphate phosphatransferase (EC 2.7.4.6), encoded by smc00595. PROTEIN_ASSOCIATION:ndk;KEGG_RID:R01137;PROTEIN_CLASS:2.7.4.6
- H2O + dAMP <-> H+ + Phosphate + Deoxyadenosine in the cytosol. 2'-Deoxyadenosine 5'-monophosphate phosphohydrolase (EC 3.1.3.5), encoded by smc04018. PROTEIN_ASSOCIATION:smc04018;KEGG_RID:R02088;PROTEIN_CLASS:3.1.3.5
- H+ + H2O + Deoxyadenosine -> NH3 + Deoxyinosine in the cytosol. Deoxyadenosine aminohydrolase (EC 3.5.4.4), encoded by smc04120. PROTEIN_ASSOCIATION:add;KEGG_RID:R02556;PROTEIN_CLASS:3.5.4.4 Closed in the default model.
- H+ + Phosphate + Deoxyinosine -> deoxyribose-1-phosphate + HYXN in the cytosol. Deoxyinosine:orthophosphate ribosyltransferase (EC 2.4.2.1, 2.4.2.4), encoded by smc00850 or smc04123. PROTEIN_ASSOCIATION:(smc00850 or deoD);KEGG_RID:R02748;PROTEIN_CLASS:2.4.2.4 Closed in the default model.
- PRPP + HYXN -> PPi + IMP in the cytosol. IMP:pyrophosphate phosphoribosyltransferase (EC 2.4.2.8), encoded by smc00719. PROTEIN_ASSOCIATION:hpt;KEGG_RID:R01132;PROTEIN_CLASS:2.4.2.8 Closed in the default model.
- H2O + IMP <-> FAICAR in the cytosol. IMP 1,2-hydrolase (decyclizing) (EC 2.1.2.3, 3.5.4.10), encoded by smc04088 and smc04088. PROTEIN_ASSOCIATION:(purH and purH);KEGG_RID:R01127;PROTEIN_CLASS:3.5.4.10
- 10-Formyltetrahydrofolate + AICAR <-> Tetrahydrofolate + FAICAR in the cytosol. 10-Formyltetrahydrofolate:5'-phosphoribosyl-5-amino-4- (EC 2.1.2.3), encoded by smc04088 and smc04088. PROTEIN_ASSOCIATION:(purH and purH);KEGG_RID:R04560;PROTEIN_CLASS:2.1.2.3
- 10-Formyltetrahydrofolate + GAR <-> H+ + Tetrahydrofolate + N-Formyl-GAR in the cytosol. 10-Formyltetrahydrofolate:5'-phosphoribosylglycinamide (EC 2.1.2.2), encoded by smc00614. PROTEIN_ASSOCIATION:purN;KEGG_RID:R04325;PROTEIN_CLASS:2.1.2.2
- ATP + H2O + L-Glutamine + N-Formyl-GAR -> H+ + ADP + Phosphate + L-Glutamate + 5'-Phosphoribosylformylglycinamidine in the cytosol. 5'-Phosphoribosylformylglycinamide:L-glutamine amido-ligase (EC 6.3.5.3), encoded by smc00494 and smc00488 and smc00493. PROTEIN_ASSOCIATION:(smc00494 and purL and purQ);KEGG_RID:R04463;PROTEIN_CLASS:6.3.5.3
- ATP + 5'-Phosphoribosylformylglycinamidine <-> H+ + ADP + Phosphate + AIR in the cytosol. 2-(Formamido)-N1-(5-phosphoribosyl)acetamidine cyclo-ligase (EC 6.3.3.1), encoded by smc00615. PROTEIN_ASSOCIATION:purM;KEGG_RID:R04208;PROTEIN_CLASS:6.3.3.1
- H2O + NAD + IMP <-> H+ + NADH + XMP in the cytosol. IMP:NAD+ oxidoreductase (EC 1.1.1.205), encoded by smc00815. PROTEIN_ASSOCIATION:guaB;KEGG_RID:R01130;PROTEIN_CLASS:1.1.1.205
- ATP + H2O + L-Glutamine + XMP -> H+ + PPi + L-Glutamate + AMP + GMP in the cytosol. Xanthosine-5'-phosphate:L-glutamine amido-ligase (AMP-forming) (EC 6.3.5.2), encoded by smc00394. PROTEIN_ASSOCIATION:guaA;KEGG_RID:R01231;PROTEIN_CLASS:6.3.5.2
- ATP + GMP <-> ADP + GDP in the cytosol. ATP:(d)GMP phosphotransferase (EC 2.7.4.8), encoded by smc00577 or smb21170. PROTEIN_ASSOCIATION:(gmk or smb21170);KEGG_RID:R00332;PROTEIN_CLASS:2.7.4.8
- H2O + GMP -> H+ + Phosphate + Guanosine in the cytosol. Guanosine 5'-monophosphate phosphohydrolase (EC 3.1.3.5), encoded by smc04018. PROTEIN_ASSOCIATION:smc04018;KEGG_RID:R01227;PROTEIN_CLASS:3.1.3.5
- H+ + Phosphate + Guanosine -> Guanine + Ribose 1-phosphate in the cytosol. guanosine:orthophosphate ribosyltransferase (EC 2.4.2.1, 2.4.2.15), encoded by smc00850 or smc04123. PROTEIN_ASSOCIATION:(smc00850 or deoD);KEGG_RID:R02147;PROTEIN_CLASS:2.4.2.15 Closed in the default model.
- Guanine + PRPP -> PPi + GMP in the cytosol. GMP:pyrophosphate phosphoribosyltransferase (EC 2.4.2.22, 2.4.2.7, 2.4.2.8), encoded by smc00719 or smc00945. PROTEIN_ASSOCIATION:(hpt or gpt);KEGG_RID:R01229;PROTEIN_CLASS:2.4.2.7
- H2O + Guanosine <-> Guanine + D-Ribose in the cytosol. Guanosine ribohydrolase (EC 3.2.2.1, 3.2.2.8), encoded by smc03175 or smc01105 or smb21277. PROTEIN_ASSOCIATION:(smc03175 or smc01105 or smb21277);KEGG_RID:R01677;PROTEIN_CLASS:3.2.2.8
- H2O + Adenosine <-> Adenine + D-Ribose in the cytosol. Adenosine ribohydrolase (EC 3.2.2.1, 3.2.2.7, 3.2.2.8), encoded by smc03175 or smc01105 or smb21277. PROTEIN_ASSOCIATION:(smc03175 or smc01105 or smb21277);KEGG_RID:R01245;PROTEIN_CLASS:3.2.2.8
- H2O + Inosine <-> D-Ribose + HYXN in the cytosol. Inosine ribohydrolase (EC 3.2.2.1, 3.2.2.2, 3.2.2.8), encoded by smc03175 or smc01105 or smb21277. PROTEIN_ASSOCIATION:(smc03175 or smc01105 or smb21277);KEGG_RID:R01770;PROTEIN_CLASS:3.2.2.8
- H2O + Xanthosine <-> XAN + D-Ribose in the cytosol. Xanthosine ribohydrolase (EC 3.2.2.1, 3.2.2.8), encoded by smc03175 or smc01105 or smb21277. PROTEIN_ASSOCIATION:(smc03175 or smc01105 or smb21277);KEGG_RID:R02143;PROTEIN_CLASS:3.2.2.8
- H2O + NAD + XAN -> H+ + NADH + Urate in the cytosol. xanthine:NAD+ oxidoreductase (EC 1.1.1.204, 1.17.1.4), encoded by (sma2041 and (smb20846 or smb21287 or sma2037) and sma5011) or (smb21011 or smb21286) or (smb21557 or smb21338 or smb20396 or sma2351). PROTEIN_ASSOCIATION:((sma2041 and (xdhB2 or xdhB1 or sma2037) and sma5011) or (xdhA2 or xdhA1) or (smb21557 or smb21338 or smb20396 or sma2351));KEGG_RID:R02103;PROTEIN_CLASS:1.1.1.204 Closed in the default model.
- XAN + PRPP -> PPi + XMP in the cytosol. XMP:pyrophosphate phosphoribosyltransferase (EC 2.4.2.22, 2.4.2.8), encoded by smc00719 or smc00945. PROTEIN_ASSOCIATION:(hpt or gpt);KEGG_RID:R02142;PROTEIN_CLASS:2.4.2.22
- H2O + XMP -> H+ + Phosphate + Xanthosine in the cytosol. Xanthosine 5'-phosphate phosphohydrolase (EC 3.1.3.5), encoded by smc04018. PROTEIN_ASSOCIATION:smc04018;KEGG_RID:R02719;PROTEIN_CLASS:3.1.3.5
- H+ + Phosphate + Xanthosine -> Ribose 1-phosphate + XAN in the cytosol. Xanthosine:orthophosphate ribosyltransferase (EC 2.4.2.-, 2.4.2.1), encoded by smc00850 or smc04123. PROTEIN_ASSOCIATION:(smc00850 or deoD);KEGG_RID:R02297;PROTEIN_CLASS:2.4.2.1 Closed in the default model.
- H2O + NAD + HYXN -> H+ + NADH + XAN in the cytosol. Xanthine:NAD+ oxidoreductase (EC 1.17.1.4), encoded by sma2041 or (smb21011 or smb21286) or (smb20846 or smb21287 or sma2037) or (smb21557 or smb21338 or smb20396 or sma2351) or sma5011. PROTEIN_ASSOCIATION:(sma2041 or (xdhA2 or xdhA1) or (xdhB2 or xdhB1 or sma2037) or (smb21557 or smb21338 or smb20396 or sma2351) or sma5011);KEGG_RID:R01768;PROTEIN_CLASS:1.1.1.204 Closed in the default model.
- H+ + H2O + Adenine -> NH3 + HYXN in the cytosol. Adenine aminohydrolase (EC 3.5.4.2), encoded by sma1718 or smc01533 or smb21278 or sma1715. PROTEIN_ASSOCIATION:(adeC4 or adeC1 or adeC2 or adeC3);KEGG_RID:R01244;PROTEIN_CLASS:3.5.4.2 Closed in the default model.
- Adenine + PRPP -> PPi + AMP in the cytosol. AMP:pyrophosphate phosphoribosyltransferase (EC 2.4.2.7, 2.4.2.8), encoded by smc02698. PROTEIN_ASSOCIATION:apt;KEGG_RID:R00190;PROTEIN_CLASS:2.4.2.7
- H+ + H2O + Guanine -> NH3 + XAN in the cytosol. Guanine aminohydrolase (EC 3.5.4.3), encoded by smb20849 or smb21293. PROTEIN_ASSOCIATION:(guaD2 or guaD1);KEGG_RID:R01676;PROTEIN_CLASS:3.5.4.3 Closed in the default model.
- L-Aspartate + GTP + IMP -> 2 H+ + Phosphate + GDP + Adenylosuccinate in the cytosol. IMP:L-aspartate ligase (GDP-forming) (EC 6.3.4.4), encoded by smc00643. PROTEIN_ASSOCIATION:purA;KEGG_RID:R01135;PROTEIN_CLASS:6.3.4.4
- Adenylosuccinate <-> Fumarate + AMP in the cytosol. N6-(1,2-Dicarboxyethyl)AMP AMP-lyase (EC 4.3.2.2), encoded by smc00508. PROTEIN_ASSOCIATION:purB;KEGG_RID:R01083;PROTEIN_CLASS:4.3.2.2
- SAICAR <-> Fumarate + AICAR in the cytosol. 1-(5'-Phosphoribosyl)-5-amino-4-(N-succinocarboxamide)-imidazole (EC 4.3.2.2), encoded by smc00508. PROTEIN_ASSOCIATION:purB;KEGG_RID:R04559;PROTEIN_CLASS:4.3.2.2
- H2O + IMP -> H+ + Phosphate + Inosine in the cytosol. Inosine 5'-monophosphate phosphohydrolase (EC 3.1.3.5, 3.1.3.99), encoded by smc04018. PROTEIN_ASSOCIATION:smc04018;KEGG_RID:R01126;PROTEIN_CLASS:3.1.3.5
- H+ + Phosphate + Inosine -> Ribose 1-phosphate + HYXN in the cytosol. inosine:orthophosphate ribosyltransferase (EC 2.4.2.1, 2.4.2.15), encoded by smc00850 or smc04123. PROTEIN_ASSOCIATION:(smc00850 or deoD);KEGG_RID:R01863;PROTEIN_CLASS:2.4.2.15 Closed in the default model.
- H+ + Phosphate + Deoxyadenosine -> deoxyribose-1-phosphate + Adenine in the cytosol. Deoxyadenosine:orthophosphate ribosyltransferase (EC 2.4.2.1), encoded by smc00850 or smc04123. PROTEIN_ASSOCIATION:(smc00850 or deoD);KEGG_RID:R02557;PROTEIN_CLASS:2.4.2.4 Closed in the default model.
- ATP + 5'-Phosphoribosyl-4-carboxy-5-aminoimidazole + L-Aspartate -> 2 H+ + ADP + Phosphate + SAICAR in the cytosol. 1-(5-Phosphoribosyl)-5-amino-4-carboxyimidazole:L-aspartate ligase (EC 6.3.2.6), encoded by smc00495. PROTEIN_ASSOCIATION:purC;KEGG_RID:R04591;PROTEIN_CLASS:6.3.2.6
- ATP + IDP <-> ADP + ITP in the cytosol. ATP:nucleoside-diphosphate phosphatransferase (EC 2.7.4.6), encoded by smc00595. PROTEIN_ASSOCIATION:ndk;KEGG_RID:R00722;PROTEIN_CLASS:2.7.4.6
- H2O + L-Glutamine + PRPP -> PPi + L-Glutamate + 5-Phosphoribosylamine in the cytosol. 5-Phosphoribosylamine:pyrophosphate phosphoribosyltransferase (EC 2.4.2.14), encoded by smc00554. PROTEIN_ASSOCIATION:purF;KEGG_RID:R01072;PROTEIN_CLASS:2.4.2.14
- Glycine + ATP + 5-Phosphoribosylamine -> H+ + ADP + Phosphate + GAR in the cytosol. 5-Phospho-D-ribosylamine:glycine ligase (ADP-forming) (EC 6.3.4.13), encoded by smc00993. PROTEIN_ASSOCIATION:purD;KEGG_RID:R04144;PROTEIN_CLASS:6.3.4.13
- H2O + AMP -> Adenine + ribose-5-phosphate in the cytosol. AMP phosphoribohydrolase (EC 3.2.2.4), encoded by smc02386. PROTEIN_ASSOCIATION:amn;KEGG_RID:R00182;PROTEIN_CLASS:3.2.2.4 Closed in the default model.
- ATP + AMP <-> 2 ADP in the cytosol. ATP:AMP phosphotransferase (EC 2.7.4.3), encoded by smc01288. PROTEIN_ASSOCIATION:adk;KEGG_RID:R00127;PROTEIN_CLASS:2.7.4.3
- H+ + 5'-Phosphoribosyl-4-carboxy-5-aminoimidazole -> CO2 + AIR in the cytosol. 1-(5-Phospho-D-ribosyl)-5-amino-4-imidazolecarboxylate carboxy-lyase (EC 4.1.1.21), encoded by smc04002 or smc04001. PROTEIN_ASSOCIATION:(purK or purE);KEGG_RID:R04209;PROTEIN_CLASS:4.1.1.21
- H2O + dGMP -> H+ + Phosphate + Deoxyguanosine in the cytosol. 2'-Deoxyguanosine 5'-monophosphate phosphohydrolase (EC 3.1.3.5), encoded by smc04018. PROTEIN_ASSOCIATION:smc04018;KEGG_RID:R01968;PROTEIN_CLASS:3.1.3.5
- H+ + Phosphate + Deoxyguanosine -> Guanine + deoxyribose-1-phosphate in the cytosol. Deoxyguanosine:orthophosphate ribosyltransferase (EC 2.4.2.1, 2.4.2.4), encoded by smc00850 or smc04123. PROTEIN_ASSOCIATION:(smc00850 or deoD);KEGG_RID:R01969;PROTEIN_CLASS:2.4.2.4 Closed in the default model.
- ATP + dGMP <-> ADP + dGDP in the cytosol. ATP:(d)GMP phosphotransferase (EC 2.7.4.12, 2.7.4.8), encoded by smc00577 or smb21170. PROTEIN_ASSOCIATION:(gmk or smb21170);KEGG_RID:R02090;PROTEIN_CLASS:2.7.4.8
- ATP + dGDP <-> ADP + dGTP in the cytosol. ATP:nucleoside-diphosphate phosphatransferase (EC 2.7.4.6), encoded by smc00595. PROTEIN_ASSOCIATION:ndk;KEGG_RID:R01857;PROTEIN_CLASS:2.7.4.6
- H2O + dGTP -> H+ + Deoxyguanosine + Triphosphate in the cytosol. dGTP triphosphohydrolase (EC 3.1.5.1), encoded by smc02074. PROTEIN_ASSOCIATION:smc02074;KEGG_RID:R01856;PROTEIN_CLASS:3.1.5.1 Closed in the default model.
- H2O + AMP -> H+ + Phosphate + Adenosine in the cytosol. Adenosine 5'-monophosphate phosphohydrolase (EC 3.1.3.5), encoded by smc04018. PROTEIN_ASSOCIATION:smc04018;KEGG_RID:R00183;PROTEIN_CLASS:3.1.3.5
- H+ + Phosphate + Adenosine -> Adenine + Ribose 1-phosphate in the cytosol. Adenosine:orthophosphate ribosyltransferase (EC 2.4.2.1), encoded by smc00850 or smc04123. PROTEIN_ASSOCIATION:(smc00850 or deoD);KEGG_RID:R01561;PROTEIN_CLASS:2.4.2.1 Closed in the default model.
- H+ + H2O + Adenosine -> NH3 + Inosine in the cytosol. Adenosine aminohydrolase (EC 3.5.4.4), encoded by smc04120. PROTEIN_ASSOCIATION:add;KEGG_RID:R01560;PROTEIN_CLASS:3.5.4.4 Closed in the default model.
- ATP + GDP <-> ADP + GTP in the cytosol. ATP:nucleoside-diphosphate phosphatransferase (EC 2.7.4.6), encoded by smc00595. PROTEIN_ASSOCIATION:ndk;KEGG_RID:R00330;PROTEIN_CLASS:2.7.4.6
- ATP + H2O -> H+ + ADP + Phosphate in the cytosol. ATP phosphohydrolase (protein-secreting) (EC 3.6.1.15, 3.6.1.3, 3.6.1.5), encoded by unknown gene. PROTEIN_ASSOCIATION:Unknown;KEGG_RID:R00086;PROTEIN_CLASS:3.6.3.50
- ATP + CO2 + NH3 -> H+ + ADP + Carbamoylphosphate in the cytosol. ATP:carbamate phosphotransferase (EC 2.7.2.2), encoded by sma0697. PROTEIN_ASSOCIATION:arcC;PROTEIN_CLASS:2.7.2.2 Closed in the default model.
- ADP + trdrd -> H2O + trdox + dADP in the cytosol. Ribonucleotide reductase: ADP (EC 1.17.4.1), encoded by smc01237. PROTEIN_ASSOCIATION:nrdJ;PROTEIN_CLASS:1.17.4.1
- trdrd + GDP -> H2O + trdox + dGDP in the cytosol. Ribonucleotide reductase: GDP (EC 1.17.4.1), encoded by smc01237. PROTEIN_ASSOCIATION:nrdJ;PROTEIN_CLASS:1.17.4.1